One subsystem of C_beijerinckii_13821 (DriesClose/Validation-PaRMMoSaHN), a genome-scale metabolic model of an organism or community that the file does not name: 41 reactions and 4 genes.

reaction | equation | compartment | EC | gene rule | PMID
2,5-dioxopentanoate:NADP+ 5-oxidoreductase | H2O + NADP + 2,5-Dioxopentanoate <-> 2 H+ + 2-Oxoglutarate + NADPH | cytosol | 1.2.1.3, 1.1.1.70 | EGBHEG_04120 or EGBHEG_26430 or EGBHEG_26450 | -
Acetaldehyde:NAD+ oxidoreductase | H2O + NAD + Acetaldehyde -> 2 H+ + NADH + Acetate | cytosol | 1.2.1.3, 1.1.1.70 | EGBHEG_04120 or EGBHEG_26430 or EGBHEG_26450 | -
3-aminopropanal:NAD+ oxidoreductase | 2 H+ + NADH + beta-Alanine <-> H2O + NAD + 3-Aminopropanal | cytosol | 1.2.1.3, 1.1.1.70 | EGBHEG_04120 or EGBHEG_26430 or EGBHEG_26450 | -
D-Glyceraldehyde:NAD+ oxidoreductase | H2O + NAD + D-Glyceraldehyde -> 2 H+ + NADH + Glycerate | cytosol | 1.2.1.3, 1.1.1.70 | EGBHEG_04120 or EGBHEG_26430 or EGBHEG_26450 | -
4-Aminobutyraldehyde:NAD+ oxidoreductase | H2O + NADP + 4-Aminobutanal -> 2 H+ + NADPH + GABA | cytosol | 1.2.1.3, 1.1.1.70 | EGBHEG_04120 or EGBHEG_26430 or EGBHEG_26450 | -
Tryptamine:oxygen oxidoreductase(deaminating)(flavin-containing) | H2O + O2 + Tryptamine -> H2O2 + NH3 + Indoleacetaldehyde | cytosol | 1.4.3.4, 1.4.3.9 | EGBHEG_10885 | -
Indole-3-acetaldehyde:NAD+ oxidoreductase | H2O + NAD + Indoleacetaldehyde <-> 2 H+ + NADH + Indoleacetate | cytosol | 1.2.1.3, 1.1.1.70 | EGBHEG_04120 or EGBHEG_26430 or EGBHEG_26450 | -
Tyramine:oxygen oxidoreductase(deaminating)(flavin-containing) | H2O + O2 + Tyramine -> H2O2 + NH3 + 4-Hydroxyphenylacetaldehyde | cytosol | 1.4.3.4, 1.4.3.9 | EGBHEG_10885 | -
Aminoacetone:oxygen oxidoreductase(deaminating)(flavin-containing) | H2O + O2 + Aminoacetone -> H2O2 + NH3 + 2-Oxopropanal | cytosol | 1.4.3.4, 1.4.3.9 | EGBHEG_10885 | -
4-[(1R)-2-Amino-1-hydroxyethyl]-1,2-benzenediol:oxygen oxidoreductase(deaminating)(flavin-containing) | H2O + O2 + Arterenol -> H2O2 + NH3 + 3,4-Dihydroxymandelaldehyde | cytosol | 1.4.3.4, 1.4.3.9 | EGBHEG_10885 | -
3,4-Dihydroxymandelaldehyde:NAD+ oxidoreductase | H2O + NAD + 3,4-Dihydroxymandelaldehyde <-> 2 H+ + NADH + Dihydroxymandelic acid | cytosol | 1.2.1.3, 1.1.1.70 | EGBHEG_04120 or EGBHEG_26430 or EGBHEG_26450 | -
4-aminobutanal:NAD+ 1-oxidoreductase | H2O + NAD + 4-Aminobutanal -> 2 H+ + NADH + GABA | cytosol | 1.2.1.3, 1.1.1.70 | EGBHEG_04120 or EGBHEG_26430 or EGBHEG_26450 | -
Phenethylamine:oxygen oxidoreductase (deaminating) | H2O + O2 + Phenethylamine -> H2O2 + NH3 + alpha-Tolualdehyde | cytosol | 1.4.3.4, 1.4.3.9 | EGBHEG_10885 | -
5-Hydroxytryptamine:oxygen oxidoreductase(deaminating)(flavin-containing) | H2O + O2 + Serotonin -> H2O2 + NH3 + 5-Hydroxyindoleacetaldehyde | cytosol | 1.4.3.4, 1.4.3.9 | EGBHEG_10885 | -
5-Hydroxyindoleacetaldehyde:NAD+ oxidoreductase | H2O + NAD + 5-Hydroxyindoleacetaldehyde <-> 2 H+ + NADH + 5-Hydroxyindoleacetate | cytosol | 1.2.1.3, 1.1.1.70 | EGBHEG_04120 or EGBHEG_26430 or EGBHEG_26450 | -
4-[(1R)-1-Hydroxy-2-(methylamino)ethyl]-1,2-benzenediol:oxygen oxidoreductase(deaminating)(flavin-containing) | H2O + O2 + L-Adrenaline -> H2O2 + Methanamine + 3,4-Dihydroxymandelaldehyde | cytosol | 1.4.3.4, 1.4.3.9 | EGBHEG_10885 | -
2-Propyn-1-al:NAD+ oxidoreductase | H2O + NAD + 2-Propyn-1-al <-> 2 H+ + NADH + Propynoate | cytosol | 1.2.1.3, 1.1.1.70 | EGBHEG_04120 or EGBHEG_26430 or EGBHEG_26450 | -
D-Glucuronolactone:NAD+ oxidoreductase | 2 H2O + NAD + Glucurone -> 3 H+ + NADH + D-Glucarate | cytosol | 1.2.1.3, 1.1.1.70 | EGBHEG_04120 or EGBHEG_26430 or EGBHEG_26450 | -
4-Trimethylammoniobutanal:NAD+ 1-oxidoreductase | H2O + NAD + 4-Trimethylammoniobutanal <-> 2 H+ + NADH + gamma-butyrobetaine | cytosol | 1.2.1.3, 1.1.1.70 | EGBHEG_04120 or EGBHEG_26430 or EGBHEG_26450 | -
(S)-Methylmalonate semialdehyde:NAD+ oxidoreductase | H2O + NAD + 3-Oxo-2-methylpropanoate <-> 2 H+ + NADH + Methylmalonate | cytosol | 1.2.1.3, 1.1.1.70 | EGBHEG_04120 or EGBHEG_26430 or EGBHEG_26450 | -
N-Acetylputrescine:oxygen oxidoreductase(deaminating)(flavin-containing) | H2O + O2 + N-Acetylputrescine -> H2O2 + NH3 + N4-Acetylaminobutanal | cytosol | 1.4.3.4, 1.4.3.9 | EGBHEG_10885 | -
N4-Acetylaminobutanal:NAD+ oxidoreductase | H2O + NAD + N4-Acetylaminobutanal <-> 2 H+ + NADH + 4-Acetamidobutanoate | cytosol | 1.2.1.3, 1.1.1.70 | EGBHEG_04120 or EGBHEG_26430 or EGBHEG_26450 | -
Imidazole acetaldehyde:NAD+ oxidoreductase | H2O + NAD + Imidazole acetaldehyde <-> 2 H+ + NADH + 4-Imidazoleacetate | cytosol | 1.2.1.3, 1.1.1.70 | EGBHEG_04120 or EGBHEG_26430 or EGBHEG_26450 | -
4-(2-Aminoethyl)-1,2-benzenediol:oxygen oxidoreductase(deaminating)(flavin-containing) | H2O + O2 + Dopamine -> H2O2 + NH3 + Protocatechuatealdehyde | cytosol | 1.4.3.4, 1.4.3.9 | EGBHEG_10885 | -
3,4-Dihydroxyphenylacetaldehyde:NAD+ oxidoreductase | H2O + NAD + Protocatechuatealdehyde <-> 2 H+ + NADH + Homoprotocatechuate | cytosol | 1.2.1.29 | EGBHEG_04120 or EGBHEG_26430 or EGBHEG_26450 | -
3alpha,7alpha-Dihydroxy-5beta-cholestan-26-al:NAD+ oxidoreductase | H2O + NAD + 3alpha,7alpha-Dihydroxy-5beta-cholestan-26-al <-> 2 H+ + NADH + 3alpha,7alpha-Dihydroxy-5beta-cholestanate | cytosol | 1.2.1.3, 1.1.1.70 | EGBHEG_04120 or EGBHEG_26430 or EGBHEG_26450 | -
N-Methylhistamine:oxygen oxidoreductase (deaminating) (copper-containing) | H2O + O2 + 3-Methylhistamine -> H2O2 + NH3 + Methylimidazoleacetaldehyde | cytosol | 1.4.3.4, 1.4.3.9 | EGBHEG_10885 | -
3-Methoxytyramine:oxygen oxidoreductase (deaminating) (copper-containing) | H2O + O2 + 3-Methoxytyramine -> H2O2 + NH3 + 3-Methoxy-4-hydroxyphenylacetaldehyde | cytosol | 1.4.3.4, 1.4.3.9 | EGBHEG_10885 | -
L-Normetanephrine:oxygen oxidoreductase (deaminating) (copper-containing) | H2O + O2 + L-Normetanephrine -> H2O2 + NH3 + 3-Methoxy-4-hydroxyphenylglycolaldehyde | cytosol | 1.4.3.4, 1.4.3.9 | EGBHEG_10885 | -
3-Methoxy-4-hydroxyphenylglycolaldehyde:NAD+ oxidoreductase | H2O + NAD + 3-Methoxy-4-hydroxyphenylglycolaldehyde <-> 2 H+ + NADH + Vanillylmandelic acid | cytosol | 1.2.1.3, 1.1.1.70 | EGBHEG_04120 or EGBHEG_26430 or EGBHEG_26450 | -
L-Metanephrine:oxygen oxidoreductase (deaminating) (flavin-containing) | H2O + O2 + L-Metanephrine -> H2O2 + Methanamine + 3-Methoxy-4-hydroxyphenylglycolaldehyde | cytosol | 1.4.3.4, 1.4.3.9 | EGBHEG_10885 | -
3-Hydroxykynurenamine:oxygen oxidoreductase(deaminating)(flavin-containing) | O2 + 3-Hydroxykynurenamine -> H2O2 + NH3 + Quinoline-4,8-diol | cytosol | 1.4.3.4, 1.4.3.9 | EGBHEG_10885 | -
5-Hydroxykynurenamine:oxygen oxidoreductase(deaminating)(flavin-containing) | O2 + 5-Hydroxykynurenamine -> H2O2 + NH3 + Quinoline-4,6-diol | cytosol | 1.4.3.4, 1.4.3.9 | EGBHEG_10885 | -
Chloroacetaldehyde:NAD+ oxidoreductase | H2O + NAD + 2-Chloroethanal <-> 2 H+ + NADH + Chloroacetic acid | cytosol | 1.2.1.3, 1.1.1.70 | EGBHEG_04120 or EGBHEG_26430 or EGBHEG_26450 | -
Aldehyde:NAD+ oxidoreductase | H2O + NAD + Perillaldehyde <-> 2 H+ + NADH + Perillic acid | cytosol | 1.2.1.3, 1.1.1.70 | EGBHEG_04120 or EGBHEG_26430 or EGBHEG_26450 | -
1-octanal dehydrogenase (NAD+) | H2O + NAD + octanal <-> 2 H+ + NADH + octanoate | cytosol | 1.2.1.3, 1.1.1.70 | EGBHEG_04120 or EGBHEG_26430 or EGBHEG_26450 | -
fatty aldehyde dehydrogenase | H2O + NAD + 1-Octanal <-> 2 H+ + NADH + octanoate | cytosol | 1.2.1.3, 1.1.1.70 | EGBHEG_04120 or EGBHEG_26430 or EGBHEG_26450 | -
didemethylcitalopram:oxygen oxidoreductase(deaminating)(flavin-containing) | H2O + O2 + Didemethylcitalopram -> H2O2 + NH3 + Citalopram aldehyde | cytosol | 1.4.3.4, 1.4.3.9 | EGBHEG_10885 | -
Citalopram:oxygen oxidoreductase(deaminating)(flavin-containing) | H2O + O2 + Citalopram -> H2O2 + Citalopram aldehyde + (CH3)2NH | cytosol | 1.4.3.4, 1.4.3.9 | EGBHEG_10885 | -
Demethylcitalopram:oxygen oxidoreductase(deaminating)(flavin-containing) | H2O + O2 + Demethylcitalopram -> H2O2 + Methanamine + Citalopram aldehyde | cytosol | 1.4.3.4, 1.4.3.9 | EGBHEG_10885 | -
3-Butyn-1-al:NAD+ oxidoreductase | H2O + NAD + 3-Butyn-1-al <-> 2 H+ + NADH + 3-Butynoate | cytosol | 1.2.1.3, 1.1.1.70 | EGBHEG_04120 or EGBHEG_26430 or EGBHEG_26450 | -

Genes: EGBHEG_04120, EGBHEG_26430, EGBHEG_26450, EGBHEG_10885

Subsystem: putrescine degradation III